One subsystem of AGORA2 Salmonella enterica subsp enterica serovar Schwarzengrund str SL480, a genome-scale metabolic model of Salmonella enterica subsp enterica serovar Schwarzengrund str SL480, version 2.01: 6 reactions and 15 genes.

1. Oxaloacetate Decarboxylase, EC 1.1.1.38, 1.1.1.40, 4.1.1.-, 4.1.1.3
   H+ + Oxaloacetate => CO2 + Pyruvate  (cytosol)
   Genes: (SESB_RS01170 or SESB_RS21075) or (SESB_RS01165 or SESB_RS21070) or (SESB_RS21065 or SESB_RS01160)
   KEGG R00219; MetaNetX MNXR102097

2. Propanoate:CoA ligase (AMP-forming) irreversible
   ATP + H+ + Propionate => Propinol adenylate + Diphosphate  (cytosol)
   Genes: SESB_RS10530 or WP_000083874.1

3. Propinol Adenylate:Coa Ligase (AMP-Forming) Ec:6.2.1.17 Ec:6.2.1.1
   Propinol adenylate + CoA <=> AMP + H+ + Propanoyl-CoA  (cytosol)
   Genes: WP_000083874.1 or SESB_RS10530
   MetaNetX MNXR5630

4. ATP:(R)-Glycerate 3-Phosphotransferase Ec:2.7.1.31
   ATP + D-glycerate => 3-Phospho-D-glycerate + ADP + H+  (cytosol)
   Genes: (SESB_RS06285 or WP_000706377.1 or WP_000706486.1 or SESB_RS15870) or (SESB_RS22860 or SESB_RS04220)
   MetaNetX MNXR2756

5. Isocitrate:NADP+ Oxidoreductase (Decarboxylating) Ec:1.1.1.42
   Isocitrate + NADP+ <=> oxalatosuccinate(3-) + H+ + NADPH  (cytosol)
   Genes: SESB_RS20025
   KEGG R01899; MetaNetX MNXR105340

6. Oxalosuccinate:NADP+ Oxidoreductase (Decarboxylating) Ec:1.1.1.42
   oxalatosuccinate(3-) + H+ => 2-Oxoglutarate + CO2  (cytosol)
   Genes: SESB_RS20025
   KEGG R00268; MetaNetX MNXR105305

Subsystem: Unassigned